One subsystem of AGORA2 Salmonella enterica subsp enterica serovar Agona str 32 A 00, a genome-scale metabolic model of Salmonella enterica subsp enterica serovar Agona str 32 A 00, version 2.01: 9 reactions and 11 genes.

reaction | equation | compartment | EC | gene rule | PMID
4 hydroxybenzoate carboxy lyase phenol forming | 4-hydroxybenzoate + H+ <-> CO2 + Phenol | cytosol | - | SA32_RS08885 | -
Aryl dialkyl phosphate hydrolase | Aryl dialkyl phosphate + H2O <-> Dialkyl phosphate + H+ + Phenol | cytosol | - | SA32_RS22725 or WP_001079739.1 | -
4-Nitrophenyl phosphate phosphohydrolase | 4-nitrophenyl phosphate(2-) + H2O -> H+ + phosphate + 4-Hydroxynitrobenzene, p-Nitrophenol | cytosol | 3.1.3.1, 3.1.3.2, 3.1.3.41 | WP_000985574.1 or WP_000217910.1 | -
ATP:anthranilate N-adenylyltransferase | anthranilate + ATP <-> N-Adenylylanthranilate + Diphosphate | cytosol | - | SA32_RS27100 | -
4-aminobenzoate,NADPH:oxygen oxidoreductase (1-hydroxylating, decarboxylating) | 4-Aminobenzoate + 2 H+ + NADPH + O2 -> 4-Aminophenol + CO2 + H2O + NADP+ | cytosol | - | SA32_RS15110 | -
4-aminobenzoate,NADH:oxygen oxidoreductase (1-hydroxylating, decarboxylating) | 4-Aminobenzoate + 2 H+ + NADH + O2 -> 4-Aminophenol + CO2 + H2O + NAD+ | cytosol | - | SA32_RS15110 | -
Acylamide aminohydrolase | Benzamide + H2O -> benzoate + Ammonium | cytosol | 3.5.1.4 | SA32_RS08420 | -
Dihydrophloroglucinol hydrolase | Dihydrophloroglucinol + H2O <-> 3-Hydroxy-5-oxohexanoate + H+ | cytosol | - | SA32_RS16470 or WP_001098923.1 | -
Mandelonitrile benzaldehyde-lyase | Benzaldehyde cyanohydrin <-> Benzaldehyde + hydrogen cyanide | cytosol | - | WP_001186148.1 | -

Genes: SA32_RS08885, WP_000985574.1, WP_000217910.1, SA32_RS27100, SA32_RS15110, SA32_RS22725, WP_001079739.1, SA32_RS08420, SA32_RS16470, WP_001098923.1, WP_001186148.1

Subsystem: Aminobenzoate degradation